One subsystem of Rectum.out.p_ctg.gfa.seq.fa.len.linear.fa.bin.1271 (ParkinsonLab/ChickenGIT_modeling), a genome-scale metabolic model of an organism or community that the file does not name: 7 reactions and 3 genes.

1. alpha-D-Glucose 1-phosphate 1,6-phosphomutase, EC 5.4.2.2, 2.7.5.1
   Glucose-1-phosphate <=> D-glucose-6-phosphate  (cytosol)
   Genes: sequence_1_1446171_1444648

2. D-Ribose 1,5-phosphomutase, EC 5.4.2.7, 2.7.5.6
   Ribose 1-phosphate <=> ribose-5-phosphate  (cytosol)
   Genes: sequence_1_1446171_1444648 or sequence_1_421188_422360

3. alpha-D-Hexose 1-phosphate 1,6-phosphomutase, EC 5.4.2.2, 2.7.5.1
   alpha-D-Hexose 1-phosphate <=> alpha-D-Hexose 6-phosphate  (cytosol)
   Genes: sequence_1_1446171_1444648

4. 1,4-alpha-glucan branching enzyme (glycogen -> bglycogen), EC 2.4.1.18
   branching glycogen => Glycogen  (cytosol)
   Genes: sequence_1_392224_393783

5. 1,4-alpha-glucan branching enzyme, EC 2.4.1.18
   Amylose <=> Glycogen  (cytosol)
   Genes: sequence_1_392224_393783

6. alpha-D-glucose 1,6-phosphomutase, EC 5.4.2.2, 2.7.5.1
   Glucose-1-phosphate <=> beta-D-Glucose 6-phosphate  (cytosol)
   Genes: sequence_1_1446171_1444648

7. D-Ribose 1,5-phosphomutase, EC 5.4.2.7, 2.7.5.6
   Ribose 1-phosphate <=> alpha-D-Ribose 5-phosphate  (cytosol)
   Genes: sequence_1_1446171_1444648 or sequence_1_421188_422360

Genes: sequence_1_1446171_1444648, sequence_1_421188_422360, sequence_1_392224_393783

Subsystem: glycogen biosynthesis III (from alpha-maltose 1-phosphate)